Glutamate metabolism in an organism or community that the file does not name
Subsystem of ecoli_ac (vandanparmar/PartIIIProject), a genome-scale metabolic model of an organism or community that the file does not name. It holds 6 reactions.
The model file names no subsystems; reactions are grouped by the subsystem or pathway that their identifiers have in BiGG, VMH, KEGG or MetaCyc, so a group may be only a fragment of its pathway.

1. Glutaminase, EC 1.4.1.13, 1.4.7.1, 3.5.1.2
   H2O + gln-L => Ammonium + glu-L  (periplasm)

2. Glutamine synthetase, EC 6.3.1.2
   ATP C10H12N5O13P3 + Ammonium + glu-L => ADP C10H12N5O10P2 + H+ + Phosphate + gln-L  (cytosol)

3. Glutaminase, EC 1.4.1.13, 1.4.7.1, 3.5.1.2
   H2O + gln-L => Ammonium + glu-L  (cytosol)

4. Glutamate Decarboxylase, EC 4.1.1.15
   H+ + glu-L => CO2 + 4-Aminobutanoate  (cytosol)

5. Glutamate dehydrogenase (NADP), EC 1.4.1.13, 1.4.1.3, 1.4.1.4
   H2O + Nicotinamide adenine dinucleotide phosphate + glu-L <=> H+ + Nicotinamide adenine dinucleotide phosphate - reduced + Ammonium + 2-Oxoglutarate  (cytosol)

6. Glutamate synthase (NADPH), EC 1.4.1.13
   H+ + Nicotinamide adenine dinucleotide phosphate - reduced + 2-Oxoglutarate + gln-L => Nicotinamide adenine dinucleotide phosphate + 2 glu-L  (cytosol)